A KEGG organism pathway
Organism: Arthrobacter sp. UKPF54-2 (Prokaryotes > Bacteria > Actinomycetota > Arthrobacter)
The steps and any description are KEGG's general ones. This genome's genes are matched to them by orthology.
Only part of this genome's gene assignments is listed here.

[Reactions]
- Palmitoyl-CoA => Hexadecanoic acid. Palmitoyl-CoA + H2O <=> CoA + Hexadecanoic acid (R01274, EC 3.1.2.20). Catalysed by acyl-CoA thioesterase II: E7Y32_12170.

Name of this pathway: Biosynthesis of unsaturated fatty acids - Arthrobacter sp. UKPF54-2
KEGG pathway artu01040
Class: Metabolism > Lipid metabolism
